model_modified (SysBioChalmers/EnzymeConstrained_humanModels): Heparan sulfate degradation
Organism: Homo sapiens
29 reactions and 12 genes.

- H2O + heparan sulfate proteoglycan -> L-serine + heparan sulfate, free chain in the lysosome. HMR_7225 (EC 3.2.1.166), encoded by HPSE2 or HPSE.
- H2O + heparan sulfate, free chain -> heparan sulfate, degradation product 1 + sulfate in the lysosome. HMR_7226 (EC 3.1.6.14), encoded by GNS.
- H2O + heparan sulfate, degradation product 1 -> heparan sulfate, degradation product 2 + sulfate in the lysosome. HMR_7227 (EC 3.10.1.1), encoded by SGSH.
- acetyl-CoA [cytosol] + heparan sulfate, degradation product 2 [lysosome] -> CoA [cytosol] + heparan sulfate, degradation product 3 [lysosome]. HMR_7228 (EC 2.3.1.78), encoded by HGSNAT.
- H2O + heparan sulfate, degradation product 3 -> heparan sulfate, degradation product 4 + N-acetylglucosamine in the lysosome. HMR_7229 (EC 3.2.1.50), encoded by NAGLU.
- H2O + heparan sulfate, degradation product 4 -> heparan sulfate, degradation product 5 + L-iduronic acid in the lysosome. HMR_7230 (EC 3.2.1.76), encoded by IDUA.
- H2O + heparan sulfate, degradation product 5 -> heparan sulfate, degradation product 6 + sulfate in the lysosome. HMR_7231 (EC 3.1.6.14), encoded by GNS.
- H2O + heparan sulfate, degradation product 6 -> heparan sulfate, degradation product 7 + sulfate in the lysosome. HMR_7232 (EC 3.10.1.1), encoded by SGSH.
- acetyl-CoA [cytosol] + heparan sulfate, degradation product 7 [lysosome] -> CoA [cytosol] + heparan sulfate, degradation product 8 [lysosome]. HMR_7233 (EC 2.3.1.78), encoded by HGSNAT.
- H2O + heparan sulfate, degradation product 8 -> heparan sulfate, degradation product 9 + N-acetylglucosamine in the lysosome. HMR_7234 (EC 3.2.1.50), encoded by NAGLU.
- H2O + heparan sulfate, degradation product 9 -> glucuronate + heparan sulfate, degradation product 10 in the lysosome. HMR_7235 (EC 3.2.1.31), encoded by GUSB.
- H2O + heparan sulfate, degradation product 10 -> heparan sulfate, degradation product 11 + sulfate in the lysosome. HMR_7236, no gene assigned.
- H2O + heparan sulfate, degradation product 11 -> heparan sulfate, degradation product 12 + sulfate in the lysosome. HMR_7237 (EC 3.1.6.14), encoded by GNS.
- H2O + heparan sulfate, degradation product 12 -> heparan sulfate, degradation product 13 + sulfate in the lysosome. HMR_7238 (EC 3.10.1.1), encoded by SGSH.
- acetyl-CoA [cytosol] + heparan sulfate, degradation product 13 [lysosome] -> CoA [cytosol] + heparan sulfate, degradation product 14 [lysosome]. HMR_7239 (EC 2.3.1.78), encoded by HGSNAT.
- H2O + heparan sulfate, degradation product 14 -> heparan sulfate, degradation product 15 + N-acetylglucosamine in the lysosome. HMR_7240 (EC 3.2.1.50), encoded by NAGLU.
- H2O + heparan sulfate, degradation product 15 -> heparan sulfate, degradation product 16 + sulfate in the lysosome. HMR_7241 (EC 3.1.6.13), encoded by IDS.
- H2O + heparan sulfate, degradation product 16 -> heparan sulfate, degradation product 17 + L-iduronic acid in the lysosome. HMR_7242 (EC 3.2.1.76), encoded by IDUA.
- H2O + heparan sulfate, degradation product 17 -> heparan sulfate, degradation product 18 + sulfate in the lysosome. HMR_7243, no gene assigned.
- H2O + heparan sulfate, degradation product 18 -> heparan sulfate, degradation product 19 + sulfate in the lysosome. HMR_7244 (EC 3.10.1.1), encoded by SGSH.
- acetyl-CoA [cytosol] + heparan sulfate, degradation product 19 [lysosome] -> CoA [cytosol] + heparan sulfate, degradation product 20 [lysosome]. HMR_7245 (EC 2.3.1.78), encoded by HGSNAT.
- H2O + heparan sulfate, degradation product 20 -> heparan sulfate, degradation product 21 + N-acetylglucosamine in the lysosome. HMR_7246 (EC 3.2.1.50), encoded by NAGLU.
- H2O + heparan sulfate, degradation product 21 -> heparan sulfate, degradation product 22 + sulfate in the lysosome. HMR_7247 (EC 3.1.6.13), encoded by IDS.
- H2O + heparan sulfate, degradation product 22 -> heparan sulfate, degradation product 23 + L-iduronic acid in the lysosome. HMR_7248 (EC 3.2.1.76), encoded by IDUA.
- H2O + heparan sulfate, degradation product 23 -> heparan sulfate, degradation product 24 + sulfate in the lysosome. HMR_7249, no gene assigned.
- H2O + heparan sulfate, degradation product 24 -> heparan sulfate, degradation product 25 + N-acetylglucosamine in the lysosome. HMR_7250 (EC 3.2.1.50), encoded by NAGLU.
- H2O + hyaluronate -> glucuronate + hyaluronan degradation product 1 in the lysosome. HMR_7571 (EC 3.2.1.31), encoded by GUSB.
- H2O + hyaluronan degradation product 1 -> hyaluronan biosynthesis, precursor 1 + N-acetylglucosamine in the lysosome. HMR_7572 (EC 3.2.1.52), encoded by HEXB or HEXD or HEXA.
- 2 H2O + hyaluronan biosynthesis, precursor 1 -> glucuronate + N-acetylglucosamine in the lysosome. HMR_7573, encoded by GUSB.